One subsystem of H. lacustris strain nies (asaldivar93/haematococcus_lacustris), a genome-scale metabolic model of an organism or community that the file does not name: 321 reactions and 22 genes (part 1 of 3).
The model file names no subsystems; reactions are grouped by the subsystem or pathway that their identifiers have in BiGG, VMH, KEGG or MetaCyc, so a group may be only a fragment of its pathway.

- 2 a reduced ferredoxin [iron-sulfur] cluster + 2 H+ + O2 + Phosphatidylethanolamine (18:0/18:1(9Z)) => 2 an oxidized ferredoxin [iron-sulfur] cluster + 2 H2O + Phosphatidylethanolamine (18:0/18:2(9Z,12Z)) in the cytoplasm. oleate desaturase (18:0/18:2(9Z,12Z)), encoded by KAJ9517723.1.
- 2 a reduced ferredoxin [iron-sulfur] cluster + 2 H+ + O2 + Phosphatidylethanolamine (18:0/18:2(9Z,12Z)) => 2 an oxidized ferredoxin [iron-sulfur] cluster + 2 H2O + Phosphatidylethanolamine (18:0/18:3(5Z,9Z,12Z)) in the cytoplasm. delta5 desaturase (18:0/18:3(5Z,9Z,12Z)), encoded by KAJ9517723.1.
- 2 a reduced ferredoxin [iron-sulfur] cluster + 2 H+ + O2 + Phosphatidylethanolamine (18:0/18:3(5Z,9Z,12Z)) => 2 an oxidized ferredoxin [iron-sulfur] cluster + 2 H2O + Phosphatidylethanolamine (18:0/18:4(5Z,9Z,12Z,15Z)) in the cytoplasm. linoleate desaturase (18:0/18:4(5Z,9Z,12Z,15Z)), encoded by KAJ9517723.1.
- sn-glycerol 3-phosphate + (9Z)-octadecenoyl-CoA => 1-octadec-9-enoyl-sn-glycerol 3-phosphate + CoA in the cytoplasm. glycerol-3-phosphate: acyl-coa acyltransferase (18:1(9Z)), encoded by KAJ9519611.1.
- 1-octadec-9-enoyl-sn-glycerol 3-phosphate + (9Z)-octadecenoyl-CoA => 1,2-di-(9Z)-octadecenoyl-sn-glycerol 3-phosphate + CoA in the cytoplasm. 1-octadec-9-enoyl-sn-glycerol 3-phosphateO-acyltransferase ((9Z)-C18:1) (CoA substrate), encoded by KAJ9533689.1.
- 1,2-Diacyl-sn-glycerol (1-hexadecanoyl,2-(11Z)-octadecenoyl, 16:0/18:1(11Z)) + 1,2-di-(9Z)-octadecenoyl-sn-glycerol 3-phosphate => 1-octadec-9-enoyl-sn-glycerol 3-phosphate + 1-(9Z-octadecenoyl)-2-(11Z-octadecenoyl)-3-hexadecanoyl-sn-glycerol in the cytoplasm. phospholipid: diacylglycerol acyltransferase (18:1(9Z)), encoded by KAJ9518423.1.
- 1-octadec-9-enoyl-sn-glycerol 3-phosphate + (11Z)-octadecenoyl-CoA => CoA + 1-(9Z)-octadecenoyl,2-(11Z)-octadecenoyl-sn-glycerol 3-phosphate in the cytoplasm. 1-octadec-9-enoyl-sn-glycerol 3-phosphateO-acyltransferase ((11Z)-C18:1) (CoA substrate), encoded by KAJ9533689.1.
- 1-(9Z)-octadecenoyl,2-(11Z)-octadecenoyl-sn-glycerol 3-phosphate + 1,2-Diacyl-sn-glycerol (1-hexadecanoyl,2-(9Z)-octadecenoyl, 16:0/18:1(9Z)) => 1-octadec-9-enoyl-sn-glycerol 3-phosphate + 1-(11Z-octadecenoyl)-2-(9Z-octadecenoyl)-3-hexadecanoyl-sn-glycerol in the cytoplasm. phospholipid: diacylglycerol acyltransferase (18:1(11Z)), encoded by KAJ9518423.1.
- 1-octadec-9-enoyl-sn-glycerol 3-phosphate + hexadecanoyl-CoA => CoA + 1-(9Z)-octadecenoyl,2-hexadecanoyl-sn-glycerol 3-phosphate in the cytoplasm. 1-octadec-9-enoyl-sn-glycerol 3-phosphateO-acyltransferase (n-C16:0) (CoA substrate), encoded by KAJ9533689.1.
- 1,2-Diacyl-sn-glycerol (1-(11Z)-octadecenoyl,2-(9Z)-octadecenoyl, 18:1(11Z)/18:1(9Z)) + 1-(9Z)-octadecenoyl,2-hexadecanoyl-sn-glycerol 3-phosphate => 1-octadec-9-enoyl-sn-glycerol 3-phosphate + 1-(11Z-octadecenoyl)-2-(9Z-octadecenoyl)-3-hexadecanoyl-sn-glycerol in the cytoplasm. phospholipid: diacylglycerol acyltransferase (16:0), encoded by KAJ9518423.1.
- H2O + 1-(11Z-octadecenoyl)-2-(9Z-octadecenoyl)-3-hexadecanoyl-sn-glycerol => 1,2-Diacyl-sn-glycerol (1-(11Z)-octadecenoyl,2-(9Z)-octadecenoyl, 18:1(11Z)/18:1(9Z)) + H+ + hexadecanoate in the cytoplasm. triacylglycerol acylhydrolase (18:1(11Z)/18:1(9Z)/16:0), encoded by KAJ9518621.1.
- 1,2-Diacyl-sn-glycerol (1-(11Z)-octadecenoyl,2-(9Z)-octadecenoyl, 18:1(11Z)/18:1(9Z)) + Coniferonyl-coa => CoA + Triacylglycerol (18:1(11Z)/18:1(9Z)/18:4(5Z,9Z,12Z,15Z)) in the cytoplasm. acyl-CoA: diacylglycerol acyltransferase (18:4(5Z,9Z,12Z,15Z)), encoded by KAJ9509101.1.
- H2O + Triacylglycerol (18:1(11Z)/18:1(9Z)/18:4(5Z,9Z,12Z,15Z)) => 1,2-Diacyl-sn-glycerol (1-(11Z)-octadecenoyl,2-(9Z)-octadecenoyl, 18:1(11Z)/18:1(9Z)) + Coniferonic acid (18:4(5Z,9Z,12Z,15Z)) in the cytoplasm. triacylglycerol acylhydrolase (18:1(11Z)/18:1(9Z)/18:4(5Z,9Z,12Z,15Z)), encoded by KAJ9518621.1.
- 1-hexadecanoyl,2-(9Z)-octadecenoyl-sn-glycerol 3-phosphate + 1,2-Diacyl-sn-glycerol (1-(11Z)-octadecenoyl,2-(9Z)-octadecenoyl, 18:1(11Z)/18:1(9Z)) => 1-hexadecanoyl-sn-glycero-3-phosphate + TG(18:1(11Z)/18:1(9Z)/18:1(9Z)) in the cytoplasm. phospholipid: diacylglycerol acyltransferase (18:1(9Z)), encoded by KAJ9518423.1.
- 1-hexadecanoyl-sn-glycero-3-phosphate + (11Z)-octadecenoyl-CoA => CoA + 1-hexadecanoyl,2-(11Z)-octadecenoyl-sn-glycerol 3-phosphate in the cytoplasm. 1-hexadecanoyl-sn-glycerol 3-phosphate O-acyltransferase ((11Z)-C18:1) (CoA substrate), encoded by KAJ9533689.1.
- 1-hexadecanoyl,2-(11Z)-octadecenoyl-sn-glycerol 3-phosphate + H2O => 1,2-Diacyl-sn-glycerol (1-hexadecanoyl,2-(11Z)-octadecenoyl, 16:0/18:1(11Z)) + phosphate in the cytoplasm. phosphatidate phosphatase (16:0/18:1(11Z)), encoded by KAJ9528014.1.
- 1,2-Diacyl-sn-glycerol (1-hexadecanoyl,2-(11Z)-octadecenoyl, 16:0/18:1(11Z)) + (9Z)-octadecenoyl-CoA => CoA + 1-(9Z-octadecenoyl)-2-(11Z-octadecenoyl)-3-hexadecanoyl-sn-glycerol in the cytoplasm. acyl-CoA: diacylglycerol acyltransferase (18:1(9Z)), encoded by KAJ9509101.1.
- H2O + 1-(9Z-octadecenoyl)-2-(11Z-octadecenoyl)-3-hexadecanoyl-sn-glycerol => 1,2-Diacyl-sn-glycerol (1-hexadecanoyl,2-(11Z)-octadecenoyl, 16:0/18:1(11Z)) + H+ + (9Z)-octadecenoate in the cytoplasm. triacylglycerol acylhydrolase (16:0/18:1(11Z)/18:1(9Z)), encoded by KAJ9518621.1.
- 1,2-Diacyl-sn-glycerol (1-hexadecanoyl,2-(11Z)-octadecenoyl, 16:0/18:1(11Z)) + 1-octadecanoyl,2-(9Z)-octadecenoyl-sn-glycerol 3-phosphate => 1-octadecanoyl-sn-glycero-3-phosphate + 1-(9Z-octadecenoyl)-2-(11Z-octadecenoyl)-3-hexadecanoyl-sn-glycerol in the cytoplasm. phospholipid: diacylglycerol acyltransferase (18:1(9Z)), encoded by KAJ9518423.1.
- 1-octadecanoyl-sn-glycero-3-phosphate + (9Z)-octadecenoyl-CoA => CoA + 1-octadecanoyl,2-(9Z)-octadecenoyl-sn-glycerol 3-phosphate in the cytoplasm. 1-octadecanoyl-sn-glycerol 3-phosphate O-acyltransferase ((9Z)-C18:1) (CoA substrate), encoded by KAJ9533689.1.
- 1,2-Diacyl-sn-glycerol (1,2-di-(9Z)-octadecenoyl, 18:1(9Z)/18:1(9Z)) + 1-octadecanoyl,2-(9Z)-octadecenoyl-sn-glycerol 3-phosphate => 1-octadecanoyl-sn-glycero-3-phosphate + Triacylglycerol (18:1(9Z)/18:1(9Z)/18:1(9Z)) in the cytoplasm. phospholipid: diacylglycerol acyltransferase (18:1(9Z)), encoded by KAJ9518423.1.
- H2O + Triacylglycerol (18:1(9Z)/18:1(9Z)/18:1(9Z)) => 1,2-Diacyl-sn-glycerol (1,2-di-(9Z)-octadecenoyl, 18:1(9Z)/18:1(9Z)) + H+ + (9Z)-octadecenoate in the cytoplasm. triacylglycerol acylhydrolase (18:1(9Z)/18:1(9Z)/18:1(9Z)), encoded by KAJ9518621.1.
- 1-(11Z)-octadecenoyl,2-(9Z)-octadecenoyl-sn-glycerol 3-phosphate + 1,2-Diacyl-sn-glycerol (1,2-di-(9Z)-octadecenoyl, 18:1(9Z)/18:1(9Z)) => 1-(11E-octadecenoyl)-sn-glycero-3-phosphate + Triacylglycerol (18:1(9Z)/18:1(9Z)/18:1(9Z)) in the cytoplasm. phospholipid: diacylglycerol acyltransferase (18:1(9Z)), encoded by KAJ9518423.1.
- 1-(11E-octadecenoyl)-sn-glycero-3-phosphate + hexadecanoyl-CoA => CoA + 1-(11Z)-octadecenoyl,2-hexadecanoyl-sn-glycerol 3-phosphate in the cytoplasm. 1-octadec-11-enoyl-sn-glycerol 3-phosphate O-acyltransferase (n-C16:0) (CoA substrate), encoded by KAJ9533689.1.
- 1,2-Diacyl-sn-glycerol (1-(9Z)-octadecenoyl,2-(11Z)-octadecenoyl, 18:1(9Z)/18:1(11Z)) + 1-(11Z)-octadecenoyl,2-hexadecanoyl-sn-glycerol 3-phosphate => 1-(11E-octadecenoyl)-sn-glycero-3-phosphate + 1-hexadecanoyl-2-(9Z-octadecenoyl)-3-(11Z-octadecenoyl)-sn-glycerol in the cytoplasm. phospholipid: diacylglycerol acyltransferase (16:0), encoded by KAJ9518423.1.
- 1-(11E-octadecenoyl)-sn-glycero-3-phosphate + (9Z)-octadecenoyl-CoA => CoA + 1-(11Z)-octadecenoyl,2-(9Z)-octadecenoyl-sn-glycerol 3-phosphate in the cytoplasm. 1-octadec-11-enoyl-sn-glycerol 3-phosphate O-acyltransferase ((9Z)-C18:1) (CoA substrate), encoded by KAJ9533689.1.
- 1,2-Diacyl-sn-glycerol (1-octadecanoyl,2-(9Z)-octadecenoyl, 18:0/18:1(9Z)) + 1-(11Z)-octadecenoyl,2-(9Z)-octadecenoyl-sn-glycerol 3-phosphate => 1-(11E-octadecenoyl)-sn-glycero-3-phosphate + 1,2-di-(9Z)-octadecenoyl-3-octadecanoyl-sn-glycerol in the cytoplasm. phospholipid: diacylglycerol acyltransferase (18:1(9Z)), encoded by KAJ9518423.1.
- 1-(11E-octadecenoyl)-sn-glycero-3-phosphate + (11Z)-octadecenoyl-CoA => CoA + 1-(11Z)-octadecenoyl,2-(11Z)-octadecenoyl-sn-glycerol 3-phosphate in the cytoplasm. 1-octadec-11-enoyl-sn-glycerol 3-phosphate O-acyltransferase ((11Z)-C18:1) (CoA substrate), encoded by KAJ9533689.1.
- 1,2-Diacyl-sn-glycerol (1-(11Z)-octadecenoyl,2-(9Z)-octadecenoyl, 18:1(11Z)/18:1(9Z)) + 1-(11Z)-octadecenoyl,2-(11Z)-octadecenoyl-sn-glycerol 3-phosphate => 1-(11E-octadecenoyl)-sn-glycero-3-phosphate + TG(18:1(11Z)/18:1(9Z)/18:1(11Z)) in the cytoplasm. phospholipid: diacylglycerol acyltransferase (18:1(11Z)), encoded by KAJ9518423.1.
- H2O + TG(18:1(11Z)/18:1(9Z)/18:1(11Z)) => 1,2-Diacyl-sn-glycerol (1-(11Z)-octadecenoyl,2-(9Z)-octadecenoyl, 18:1(11Z)/18:1(9Z)) + H+ + (9Z)-octadecenoate in the cytoplasm. triacylglycerol acylhydrolase (18:1(11Z)/18:1(9Z)/18:1(11Z)), encoded by KAJ9518621.1.
- 1,2-Diacyl-sn-glycerol (1-(11Z)-octadecenoyl,2-(9Z)-octadecenoyl, 18:1(11Z)/18:1(9Z)) + H2O => 1-monoacylglycerol (18:1(11Z)) + H+ + (9Z)-octadecenoate in the cytoplasm. 1,2-diacyl-sn-glycerol acylhydrolase (18:1(11Z)/18:1(9Z)), encoded by KAJ9522581.1.
- H2O + 1-monoacylglycerol (18:1(11Z)) => glycerol + H+ + (9Z)-octadecenoate in the cytoplasm. 1-acylglycerol acylhydrolase (18:1(11Z)), encoded by KAJ9530683.1.
- D-glyceraldehyde + H+ + NADPH <=> glycerol + NADP(+) in the cytoplasm. alcohol dehydrogenase (glycerol, NADP) (EC 1.1.1.149, 1.1.1.156, 1.1.1.19, 1.1.1.2, 1.1.1.21, 1.1.1.372, 1.1.1.72, 1.3.1.20), encoded by KAJ9509424.1.
- 1,2-Diacyl-sn-glycerol (1-(11Z)-octadecenoyl,2-(9Z)-octadecenoyl, 18:1(11Z)/18:1(9Z)) + hexadecanoyl-CoA => CoA + 1-(11Z-octadecenoyl)-2-(9Z-octadecenoyl)-3-hexadecanoyl-sn-glycerol in the cytoplasm. acyl-CoA: diacylglycerol acyltransferase (16:0), encoded by KAJ9509101.1.
- 1,2-Diacyl-sn-glycerol (1-(11Z)-octadecenoyl,2-(9Z)-octadecenoyl, 18:1(11Z)/18:1(9Z)) + (9Z)-octadecenoyl-CoA => CoA + TG(18:1(11Z)/18:1(9Z)/18:1(9Z)) in the cytoplasm. acyl-CoA: diacylglycerol acyltransferase (18:1(9Z)), encoded by KAJ9509101.1.
- H2O + TG(18:1(11Z)/18:1(9Z)/18:1(9Z)) => 1,2-Diacyl-sn-glycerol (1-(11Z)-octadecenoyl,2-(9Z)-octadecenoyl, 18:1(11Z)/18:1(9Z)) + H+ + (9Z)-octadecenoate in the cytoplasm. triacylglycerol acylhydrolase (18:1(11Z)/18:1(9Z)/18:1(9Z)), encoded by KAJ9518621.1.
- 1,2-Diacyl-sn-glycerol (1-(11Z)-octadecenoyl,2-(9Z)-octadecenoyl, 18:1(11Z)/18:1(9Z)) + 1-hexadecanoyl,2-(11Z)-octadecenoyl-sn-glycerol 3-phosphate => 1-hexadecanoyl-sn-glycero-3-phosphate + TG(18:1(11Z)/18:1(9Z)/18:1(11Z)) in the cytoplasm. phospholipid: diacylglycerol acyltransferase (18:1(11Z)), encoded by KAJ9518423.1.
- 1-hexadecanoyl-sn-glycero-3-phosphate + (9Z)-octadecenoyl-CoA => CoA + 1-hexadecanoyl,2-(9Z)-octadecenoyl-sn-glycerol 3-phosphate in the cytoplasm. 1-hexadecanoyl-sn-glycerol 3-phosphate O-acyltransferase ((9Z)-C18:1) (CoA substrate), encoded by KAJ9533689.1.
- 1,2-Diacyl-sn-glycerol (1-hexadecanoyl,2-(11Z)-octadecenoyl, 16:0/18:1(11Z)) + 1-hexadecanoyl,2-(9Z)-octadecenoyl-sn-glycerol 3-phosphate => 1-hexadecanoyl-sn-glycero-3-phosphate + 1-(9Z-octadecenoyl)-2-(11Z-octadecenoyl)-3-hexadecanoyl-sn-glycerol in the cytoplasm. phospholipid: diacylglycerol acyltransferase (18:1(9Z)), encoded by KAJ9518423.1.
- sn-glycerol 3-phosphate + hexadecanoyl-CoA <=> 1-hexadecanoyl-sn-glycero-3-phosphate + CoA in the cytoplasm. Glycerol-3-phosphate acyltransferase (C16:0) (EC 2.3.1.15), encoded by GFH09053.1 or GFH09054.1.
- 1,2-Diacyl-sn-glycerol (1-octadecanoyl,2-(9Z)-octadecenoyl, 18:0/18:1(9Z)) + 1-hexadecanoyl,2-(9Z)-octadecenoyl-sn-glycerol 3-phosphate => 1-hexadecanoyl-sn-glycero-3-phosphate + 1,2-di-(9Z)-octadecenoyl-3-octadecanoyl-sn-glycerol in the cytoplasm. phospholipid: diacylglycerol acyltransferase (18:1(9Z)), encoded by KAJ9518423.1.
- H2O + 1,2-di-(9Z)-octadecenoyl-3-octadecanoyl-sn-glycerol => 1,2-Diacyl-sn-glycerol (1-octadecanoyl,2-(9Z)-octadecenoyl, 18:0/18:1(9Z)) + H+ + (9Z)-octadecenoate in the cytoplasm. triacylglycerol acylhydrolase (18:0/18:1(9Z)/18:1(9Z)), encoded by KAJ9518621.1.
- 1,2-Diacyl-sn-glycerol (1-octadecanoyl,2-(9Z)-octadecenoyl, 18:0/18:1(9Z)) + H2O => 1-monoacylglycerol (18:0) + H+ + (9Z)-octadecenoate in the cytoplasm. 1,2-diacyl-sn-glycerol acylhydrolase (18:0/18:1(9Z)), encoded by KAJ9522581.1.
- H2O + 1-monoacylglycerol (18:0) => glycerol + H+ + octadecanoate in the cytoplasm. 1-acylglycerol acylhydrolase (18:0), encoded by KAJ9530683.1.
- 1,2-Diacyl-sn-glycerol (1-octadecanoyl,2-(9Z)-octadecenoyl, 18:0/18:1(9Z)) + (9Z)-octadecenoyl-CoA => CoA + 1,2-di-(9Z)-octadecenoyl-3-octadecanoyl-sn-glycerol in the cytoplasm. acyl-CoA: diacylglycerol acyltransferase (18:1(9Z)), encoded by KAJ9509101.1.
- 1,2-Diacyl-sn-glycerol (1-octadecanoyl,2-(9Z)-octadecenoyl, 18:0/18:1(9Z)) + 1,2-di-(9Z)-octadecenoyl-sn-glycerol 3-phosphate => 1-octadec-9-enoyl-sn-glycerol 3-phosphate + 1,2-di-(9Z)-octadecenoyl-3-octadecanoyl-sn-glycerol in the cytoplasm. phospholipid: diacylglycerol acyltransferase (18:1(9Z)), encoded by KAJ9518423.1.
- 1,2-Diacyl-sn-glycerol (1-octadecanoyl,2-(9Z)-octadecenoyl, 18:0/18:1(9Z)) + 1-(9Z)-octadecenoyl,2-(11Z)-octadecenoyl-sn-glycerol 3-phosphate => 1-octadec-9-enoyl-sn-glycerol 3-phosphate + TG(18:0/18:1(9Z)/18:1(11Z)) in the cytoplasm. phospholipid: diacylglycerol acyltransferase (18:1(11Z)), encoded by KAJ9518423.1.
- H2O + TG(18:0/18:1(9Z)/18:1(11Z)) => 1,2-Diacyl-sn-glycerol (1-octadecanoyl,2-(9Z)-octadecenoyl, 18:0/18:1(9Z)) + H+ + (9Z)-octadecenoate in the cytoplasm. triacylglycerol acylhydrolase (18:0/18:1(9Z)/18:1(11Z)), encoded by KAJ9518621.1.
- 1,2-Diacyl-sn-glycerol (1-octadecanoyl,2-(9Z)-octadecenoyl, 18:0/18:1(9Z)) + 1-(11Z)-octadecenoyl,2-(11Z)-octadecenoyl-sn-glycerol 3-phosphate => 1-(11E-octadecenoyl)-sn-glycero-3-phosphate + TG(18:0/18:1(9Z)/18:1(11Z)) in the cytoplasm. phospholipid: diacylglycerol acyltransferase (18:1(11Z)), encoded by KAJ9518423.1.
- 1,2-Diacyl-sn-glycerol (1-octadecanoyl,2-(9Z)-octadecenoyl, 18:0/18:1(9Z)) + Pinolenyl-coa => CoA + Triacylglycerol (18:0/18:1(9Z)/18:3(5Z,9Z,12Z)) in the cytoplasm. acyl-CoA: diacylglycerol acyltransferase (18:3(5Z,9Z,12Z)), encoded by KAJ9509101.1.
- H2O + Triacylglycerol (18:0/18:1(9Z)/18:3(5Z,9Z,12Z)) => 1,2-Diacyl-sn-glycerol (1-octadecanoyl,2-(9Z)-octadecenoyl, 18:0/18:1(9Z)) + H+ + Pinolenic acid (18:3(5Z,9Z,12Z)) in the cytoplasm. triacylglycerol acylhydrolase (18:0/18:1(9Z)/18:3(5Z,9Z,12Z)), encoded by KAJ9518621.1.
- 1,2-Diacyl-sn-glycerol (1-octadecanoyl,2-(9Z)-octadecenoyl, 18:0/18:1(9Z)) + hexadecanoyl-CoA => CoA + 1-octadecanoyl-2-(9Z-octadecenoyl)-3-hexadecanoyl-sn-glycerol in the cytoplasm. acyl-CoA: diacylglycerol acyltransferase (16:0), encoded by KAJ9509101.1.
- H2O + 1-octadecanoyl-2-(9Z-octadecenoyl)-3-hexadecanoyl-sn-glycerol => 1,2-Diacyl-sn-glycerol (1-octadecanoyl,2-(9Z)-octadecenoyl, 18:0/18:1(9Z)) + H+ + hexadecanoate in the cytoplasm. triacylglycerol acylhydrolase (18:0/18:1(9Z)/16:0), encoded by KAJ9518621.1.
- 1,2-Diacyl-sn-glycerol (1-octadecanoyl,2-(9Z)-octadecenoyl, 18:0/18:1(9Z)) + Coniferonyl-coa => CoA + Triacylglycerol (18:0/18:1(9Z)/18:4(5Z,9Z,12Z,15Z)) in the cytoplasm. acyl-CoA: diacylglycerol acyltransferase (18:4(5Z,9Z,12Z,15Z)), encoded by KAJ9509101.1.
- H2O + Triacylglycerol (18:0/18:1(9Z)/18:4(5Z,9Z,12Z,15Z)) => 1,2-Diacyl-sn-glycerol (1-octadecanoyl,2-(9Z)-octadecenoyl, 18:0/18:1(9Z)) + Coniferonic acid (18:4(5Z,9Z,12Z,15Z)) in the cytoplasm. triacylglycerol acylhydrolase (18:0/18:1(9Z)/18:4(5Z,9Z,12Z,15Z)), encoded by KAJ9518621.1.
- 1,2-Diacyl-sn-glycerol (1-octadecanoyl,2-(9Z)-octadecenoyl, 18:0/18:1(9Z)) + (11Z)-octadecenoyl-CoA => CoA + TG(18:0/18:1(9Z)/18:1(11Z)) in the cytoplasm. acyl-CoA: diacylglycerol acyltransferase (18:1(11Z)), encoded by KAJ9509101.1.
- 1,2-Diacyl-sn-glycerol (1-octadecanoyl,2-(9Z)-octadecenoyl, 18:0/18:1(9Z)) + 1-(11Z)-octadecenoyl,2-hexadecanoyl-sn-glycerol 3-phosphate => 1-(11E-octadecenoyl)-sn-glycero-3-phosphate + 1-octadecanoyl-2-(9Z-octadecenoyl)-3-hexadecanoyl-sn-glycerol in the cytoplasm. phospholipid: diacylglycerol acyltransferase (16:0), encoded by KAJ9518423.1.
- 1,2-Diacyl-sn-glycerol (1-octadecanoyl,2-(9Z)-octadecenoyl, 18:0/18:1(9Z)) + 1-(9Z)-octadecenoyl,2-hexadecanoyl-sn-glycerol 3-phosphate => 1-octadec-9-enoyl-sn-glycerol 3-phosphate + 1-octadecanoyl-2-(9Z-octadecenoyl)-3-hexadecanoyl-sn-glycerol in the cytoplasm. phospholipid: diacylglycerol acyltransferase (16:0), encoded by KAJ9518423.1.
- 1,2-Diacyl-sn-glycerol (1-octadecanoyl,2-(9Z)-octadecenoyl, 18:0/18:1(9Z)) + ATP => ADP + H+ + 1-octadecanoyl,2-(9Z)-octadecenoyl-sn-glycerol 3-phosphate in the cytoplasm. diacylglycerol kinase (18:0/18:1(9Z)), encoded by KAJ9525409.1.
- 1,2-Diacyl-sn-glycerol (1,2-di-(11Z)-octadecenoyl, 18:1(11Z)/18:1(11Z)) + 1-octadecanoyl,2-(9Z)-octadecenoyl-sn-glycerol 3-phosphate => 1-octadecanoyl-sn-glycero-3-phosphate + TG(18:1(11Z)/18:1(11Z)/18:1(9Z)) in the cytoplasm. phospholipid: diacylglycerol acyltransferase (18:1(9Z)), encoded by KAJ9518423.1.
- H2O + TG(18:1(11Z)/18:1(11Z)/18:1(9Z)) => 1,2-Diacyl-sn-glycerol (1,2-di-(11Z)-octadecenoyl, 18:1(11Z)/18:1(11Z)) + H+ + (9Z)-octadecenoate in the cytoplasm. triacylglycerol acylhydrolase (18:1(11Z)/18:1(11Z)/18:1(9Z)), encoded by KAJ9518621.1.
- 1,2-Diacyl-sn-glycerol (1,2-di-(11Z)-octadecenoyl, 18:1(11Z)/18:1(11Z)) + hexadecanoyl-CoA => CoA + 1,2-di-(11Z-octadecenoyl)-3-hexadecanoyl-sn-glycerol in the cytoplasm. acyl-CoA: diacylglycerol acyltransferase (16:0), encoded by KAJ9509101.1.
- H2O + 1,2-di-(11Z-octadecenoyl)-3-hexadecanoyl-sn-glycerol => 1,2-Diacyl-sn-glycerol (1,2-di-(11Z)-octadecenoyl, 18:1(11Z)/18:1(11Z)) + H+ + hexadecanoate in the cytoplasm. triacylglycerol acylhydrolase (18:1(11Z)/18:1(11Z)/16:0), encoded by KAJ9518621.1.
- 1,2-Diacyl-sn-glycerol (1,2-di-(11Z)-octadecenoyl, 18:1(11Z)/18:1(11Z)) + S-adenosyl-L-methionine => Diacylglycerolhomoserine (18:1(11Z)/18:1(11Z)) + S-methyl-5'-thioadenosine + H+ in the cytoplasm. betaine lipid synthase (3-amino-3-carboxypropyltransferase) (18:1(11Z)/18:1(11Z)), encoded by KAJ9530198.1.
- 3 S-adenosyl-L-methionine + Diacylglycerolhomoserine (18:1(11Z)/18:1(11Z)) => Diacylglyceryl-N,N,N-trimethylhomoserine (18:1(11Z)/18:1(11Z)) + 3 S-adenosyl-L-homocysteine + 3 H+ in the cytoplasm. betaine lipid synthase (trimethylase) (18:1(11Z)/18:1(11Z)), encoded by KAJ9518621.1.
- 1,2-Diacyl-sn-glycerol (1,2-di-(11Z)-octadecenoyl, 18:1(11Z)/18:1(11Z)) + (9Z)-octadecenoyl-CoA => CoA + TG(18:1(11Z)/18:1(11Z)/18:1(9Z)) in the cytoplasm. acyl-CoA: diacylglycerol acyltransferase (18:1(9Z)), encoded by KAJ9509101.1.
- 1,2-Diacyl-sn-glycerol (1,2-di-(11Z)-octadecenoyl, 18:1(11Z)/18:1(11Z)) + 1-(11Z)-octadecenoyl,2-(9Z)-octadecenoyl-sn-glycerol 3-phosphate => 1-(11E-octadecenoyl)-sn-glycero-3-phosphate + TG(18:1(11Z)/18:1(11Z)/18:1(9Z)) in the cytoplasm. phospholipid: diacylglycerol acyltransferase (18:1(9Z)), encoded by KAJ9518423.1.
- 1,2-Diacyl-sn-glycerol (1,2-di-(11Z)-octadecenoyl, 18:1(11Z)/18:1(11Z)) + Pinolenyl-coa => CoA + Triacylglycerol (18:1(11Z)/18:1(11Z)/18:3(5Z,9Z,12Z)) in the cytoplasm. acyl-CoA: diacylglycerol acyltransferase (18:3(5Z,9Z,12Z)), encoded by KAJ9509101.1.
- H2O + Triacylglycerol (18:1(11Z)/18:1(11Z)/18:3(5Z,9Z,12Z)) => 1,2-Diacyl-sn-glycerol (1,2-di-(11Z)-octadecenoyl, 18:1(11Z)/18:1(11Z)) + H+ + Pinolenic acid (18:3(5Z,9Z,12Z)) in the cytoplasm. triacylglycerol acylhydrolase (18:1(11Z)/18:1(11Z)/18:3(5Z,9Z,12Z)), encoded by KAJ9518621.1.
- 1,2-Diacyl-sn-glycerol (1,2-di-(11Z)-octadecenoyl, 18:1(11Z)/18:1(11Z)) + Coniferonyl-coa => CoA + Triacylglycerol (18:1(11Z)/18:1(11Z)/18:4(5Z,9Z,12Z,15Z)) in the cytoplasm. acyl-CoA: diacylglycerol acyltransferase (18:4(5Z,9Z,12Z,15Z)), encoded by KAJ9509101.1.
- H2O + Triacylglycerol (18:1(11Z)/18:1(11Z)/18:4(5Z,9Z,12Z,15Z)) => 1,2-Diacyl-sn-glycerol (1,2-di-(11Z)-octadecenoyl, 18:1(11Z)/18:1(11Z)) + Coniferonic acid (18:4(5Z,9Z,12Z,15Z)) in the cytoplasm. triacylglycerol acylhydrolase (18:1(11Z)/18:1(11Z)/18:4(5Z,9Z,12Z,15Z)), encoded by KAJ9518621.1.
- 1,2-Diacyl-sn-glycerol (1,2-di-(11Z)-octadecenoyl, 18:1(11Z)/18:1(11Z)) + 1-hexadecanoyl,2-(11Z)-octadecenoyl-sn-glycerol 3-phosphate => 1-hexadecanoyl-sn-glycero-3-phosphate + TG(18:1(11Z)/18:1(11Z)/18:1(11Z)) in the cytoplasm. phospholipid: diacylglycerol acyltransferase (18:1(11Z)), encoded by KAJ9518423.1.
- H2O + TG(18:1(11Z)/18:1(11Z)/18:1(11Z)) => 1,2-Diacyl-sn-glycerol (1,2-di-(11Z)-octadecenoyl, 18:1(11Z)/18:1(11Z)) + H+ + (9Z)-octadecenoate in the cytoplasm. triacylglycerol acylhydrolase (18:1(11Z)/18:1(11Z)/18:1(11Z)), encoded by KAJ9518621.1.
- 1,2-Diacyl-sn-glycerol (1,2-di-(11Z)-octadecenoyl, 18:1(11Z)/18:1(11Z)) + octadecanoyl-CoA => CoA + TG(18:0/18:1(11Z)/18:1(11Z)) in the cytoplasm. acyl-CoA: diacylglycerol acyltransferase (18:0), encoded by KAJ9509101.1.
- H2O + TG(18:0/18:1(11Z)/18:1(11Z)) => 1,2-Diacyl-sn-glycerol (1,2-di-(11Z)-octadecenoyl, 18:1(11Z)/18:1(11Z)) + H+ + octadecanoate in the cytoplasm. triacylglycerol acylhydrolase (18:1(11Z)/18:1(11Z)/18:0), encoded by KAJ9518621.1.
- 1,2-Diacyl-sn-glycerol (1,2-di-(11Z)-octadecenoyl, 18:1(11Z)/18:1(11Z)) + 1-(11Z)-octadecenoyl,2-hexadecanoyl-sn-glycerol 3-phosphate => 1-(11E-octadecenoyl)-sn-glycero-3-phosphate + 1,2-di-(11Z-octadecenoyl)-3-hexadecanoyl-sn-glycerol in the cytoplasm. phospholipid: diacylglycerol acyltransferase (16:0), encoded by KAJ9518423.1.
- 1,2-Diacyl-sn-glycerol (1,2-di-(11Z)-octadecenoyl, 18:1(11Z)/18:1(11Z)) + 1-(9Z)-octadecenoyl,2-hexadecanoyl-sn-glycerol 3-phosphate => 1-octadec-9-enoyl-sn-glycerol 3-phosphate + 1,2-di-(11Z-octadecenoyl)-3-hexadecanoyl-sn-glycerol in the cytoplasm. phospholipid: diacylglycerol acyltransferase (16:0), encoded by KAJ9518423.1.
- 1,2-Diacyl-sn-glycerol (1,2-di-(11Z)-octadecenoyl, 18:1(11Z)/18:1(11Z)) + 1-(9Z)-octadecenoyl,2-(11Z)-octadecenoyl-sn-glycerol 3-phosphate => 1-octadec-9-enoyl-sn-glycerol 3-phosphate + TG(18:1(11Z)/18:1(11Z)/18:1(11Z)) in the cytoplasm. phospholipid: diacylglycerol acyltransferase (18:1(11Z)), encoded by KAJ9518423.1.
- 1,2-Diacyl-sn-glycerol (1,2-di-(11Z)-octadecenoyl, 18:1(11Z)/18:1(11Z)) + 1-(11Z)-octadecenoyl,2-(11Z)-octadecenoyl-sn-glycerol 3-phosphate => 1-(11E-octadecenoyl)-sn-glycero-3-phosphate + TG(18:1(11Z)/18:1(11Z)/18:1(11Z)) in the cytoplasm. phospholipid: diacylglycerol acyltransferase (18:1(11Z)), encoded by KAJ9518423.1.
- 1,2-Diacyl-sn-glycerol (1,2-di-(11Z)-octadecenoyl, 18:1(11Z)/18:1(11Z)) + (11Z)-octadecenoyl-CoA => CoA + TG(18:1(11Z)/18:1(11Z)/18:1(11Z)) in the cytoplasm. acyl-CoA: diacylglycerol acyltransferase (18:1(11Z)), encoded by KAJ9509101.1.
- 1,2-Diacyl-sn-glycerol (1,2-di-(11Z)-octadecenoyl, 18:1(11Z)/18:1(11Z)) + H2O => H+ + 1-monoacylglycerol (18:1(11Z)) + (9Z)-octadecenoate in the cytoplasm. 1,2-diacyl-sn-glycerol acylhydrolase (18:1(11Z)/18:1(11Z)), encoded by KAJ9522581.1.
- 1,2-Diacyl-sn-glycerol (1,2-di-(11Z)-octadecenoyl, 18:1(11Z)/18:1(11Z)) + 1-hexadecanoyl,2-(9Z)-octadecenoyl-sn-glycerol 3-phosphate => 1-hexadecanoyl-sn-glycero-3-phosphate + TG(18:1(11Z)/18:1(11Z)/18:1(9Z)) in the cytoplasm. phospholipid: diacylglycerol acyltransferase (18:1(9Z)), encoded by KAJ9518423.1.
- 1,2-Diacyl-sn-glycerol (1,2-di-(11Z)-octadecenoyl, 18:1(11Z)/18:1(11Z)) + 1,2-di-(9Z)-octadecenoyl-sn-glycerol 3-phosphate => 1-octadec-9-enoyl-sn-glycerol 3-phosphate + TG(18:1(11Z)/18:1(11Z)/18:1(9Z)) in the cytoplasm. phospholipid: diacylglycerol acyltransferase (18:1(9Z)), encoded by KAJ9518423.1.
- 1,2-Diacyl-sn-glycerol (1-hexadecanoyl,2-(9Z)-octadecenoyl, 16:0/18:1(9Z)) + 1-octadecanoyl,2-(9Z)-octadecenoyl-sn-glycerol 3-phosphate => 1-octadecanoyl-sn-glycero-3-phosphate + 1,2-di-(9Z)-octadecenoyl-3-hexadecanoyl-sn-glycerol in the cytoplasm. phospholipid: diacylglycerol acyltransferase (18:1(9Z)), encoded by KAJ9518423.1.
- H2O + 1,2-di-(9Z)-octadecenoyl-3-hexadecanoyl-sn-glycerol => 1,2-Diacyl-sn-glycerol (1-hexadecanoyl,2-(9Z)-octadecenoyl, 16:0/18:1(9Z)) + H+ + (9Z)-octadecenoate in the cytoplasm. triacylglycerol acylhydrolase (16:0/18:1(9Z)/18:1(9Z)), encoded by KAJ9518621.1.
- 1,2-Diacyl-sn-glycerol (1-hexadecanoyl,2-(9Z)-octadecenoyl, 16:0/18:1(9Z)) + Coniferonyl-coa => CoA + Triacylglycerol (16:0/18:1(9Z)/18:4(5Z,9Z,12Z,15Z)) in the cytoplasm. acyl-CoA: diacylglycerol acyltransferase (18:4(5Z,9Z,12Z,15Z)), encoded by KAJ9509101.1.
- H2O + Triacylglycerol (16:0/18:1(9Z)/18:4(5Z,9Z,12Z,15Z)) => Coniferonic acid (18:4(5Z,9Z,12Z,15Z)) + 1,2-Diacyl-sn-glycerol (1-hexadecanoyl,2-(9Z)-octadecenoyl, 16:0/18:1(9Z)) in the cytoplasm. triacylglycerol acylhydrolase (16:0/18:1(9Z)/18:4(5Z,9Z,12Z,15Z)), encoded by KAJ9518621.1.
- 1,2-Diacyl-sn-glycerol (1-hexadecanoyl,2-(9Z)-octadecenoyl, 16:0/18:1(9Z)) + Pinolenyl-coa => CoA + Triacylglycerol (16:0/18:1(9Z)/18:3(5Z,9Z,12Z)) in the cytoplasm. acyl-CoA: diacylglycerol acyltransferase (18:3(5Z,9Z,12Z)), encoded by KAJ9509101.1.
- H2O + Triacylglycerol (16:0/18:1(9Z)/18:3(5Z,9Z,12Z)) => 1,2-Diacyl-sn-glycerol (1-hexadecanoyl,2-(9Z)-octadecenoyl, 16:0/18:1(9Z)) + H+ + Pinolenic acid (18:3(5Z,9Z,12Z)) in the cytoplasm. triacylglycerol acylhydrolase (16:0/18:1(9Z)/18:3(5Z,9Z,12Z)), encoded by KAJ9518621.1.
- 1,2-Diacyl-sn-glycerol (1-hexadecanoyl,2-(9Z)-octadecenoyl, 16:0/18:1(9Z)) + S-adenosyl-L-methionine => S-methyl-5'-thioadenosine + Diacylglycerolhomoserine (16:0/18:1(9Z)) + H+ in the cytoplasm. betaine lipid synthase (3-amino-3-carboxypropyltransferase) (16:0/18:1(9Z)), encoded by KAJ9530198.1.
- Diacylglycerolhomoserine (16:0/18:1(9Z)) + 3 S-adenosyl-L-methionine => Diacylglyceryl-N,N,N-trimethylhomoserine (16:0/18:1(9Z)) + 3 S-adenosyl-L-homocysteine + 3 H+ in the cytoplasm. betaine lipid synthase (trimethylase) (16:0/18:1(9Z)), encoded by KAJ9518621.1.
- Diacylglyceryl-N,N,N-trimethylhomoserine (16:0/18:1(9Z)) + 2 a reduced ferredoxin [iron-sulfur] cluster + 2 H+ + O2 => Diacylglyceryl-N,N,N-trimethylhomoserine (16:0/18:2(9Z,12Z)) + 2 an oxidized ferredoxin [iron-sulfur] cluster + 2 H2O in the cytoplasm. oleate desaturase (16:0/18:2(9Z,12Z)), encoded by KAJ9517723.1.
- Diacylglyceryl-N,N,N-trimethylhomoserine (16:0/18:2(9Z,12Z)) + 2 a reduced ferredoxin [iron-sulfur] cluster + 2 H+ + O2 => Diacylglyceryl-N,N,N-trimethylhomoserine (16:0/18:3(5Z,9Z,12Z)) + 2 an oxidized ferredoxin [iron-sulfur] cluster + 2 H2O in the cytoplasm. delta5 desaturase (16:0/18:3(5Z,9Z,12Z)), encoded by KAJ9517723.1.
- Diacylglyceryl-N,N,N-trimethylhomoserine (16:0/18:3(5Z,9Z,12Z)) + 2 a reduced ferredoxin [iron-sulfur] cluster + 2 H+ + O2 => Diacylglyceryl-N,N,N-trimethylhomoserine (16:0/18:4(5Z,9Z,12Z,15Z)) + 2 an oxidized ferredoxin [iron-sulfur] cluster + 2 H2O in the cytoplasm. linoleate desaturase (16:0/18:4(5Z,9Z,12Z,15Z)), encoded by KAJ9517723.1.
- 1,2-Diacyl-sn-glycerol (1-hexadecanoyl,2-(9Z)-octadecenoyl, 16:0/18:1(9Z)) + (9Z)-octadecenoyl-CoA => CoA + 1,2-di-(9Z)-octadecenoyl-3-hexadecanoyl-sn-glycerol in the cytoplasm. acyl-CoA: diacylglycerol acyltransferase (18:1(9Z)), encoded by KAJ9509101.1.
- 1,2-Diacyl-sn-glycerol (1-hexadecanoyl,2-(9Z)-octadecenoyl, 16:0/18:1(9Z)) + ATP => ADP + H+ + 1-hexadecanoyl,2-(9Z)-octadecenoyl-sn-glycerol 3-phosphate in the cytoplasm. diacylglycerol kinase (16:0/18:1(9Z)), encoded by KAJ9525409.1.
- 1,2-Diacyl-sn-glycerol (1-(9Z)-octadecenoyl,2-(11Z)-octadecenoyl, 18:1(9Z)/18:1(11Z)) + 1-hexadecanoyl,2-(9Z)-octadecenoyl-sn-glycerol 3-phosphate => 1-hexadecanoyl-sn-glycero-3-phosphate + TG(18:1(9Z)/18:1(11Z)/18:1(9Z))[iso3] in the cytoplasm. phospholipid: diacylglycerol acyltransferase (18:1(9Z)), encoded by KAJ9518423.1.
- H2O + TG(18:1(9Z)/18:1(11Z)/18:1(9Z))[iso3] => 1,2-Diacyl-sn-glycerol (1-(9Z)-octadecenoyl,2-(11Z)-octadecenoyl, 18:1(9Z)/18:1(11Z)) + H+ + (9Z)-octadecenoate in the cytoplasm. triacylglycerol acylhydrolase (18:1(9Z)/18:1(11Z)/18:1(9Z)), encoded by KAJ9518621.1.
- 1,2-Diacyl-sn-glycerol (1-(9Z)-octadecenoyl,2-(11Z)-octadecenoyl, 18:1(9Z)/18:1(11Z)) + octadecanoyl-CoA => CoA + TG(18:0/18:1(11Z)/18:1(9Z)) in the cytoplasm. acyl-CoA: diacylglycerol acyltransferase (18:0), encoded by KAJ9509101.1.
- H2O + TG(18:0/18:1(11Z)/18:1(9Z)) => 1,2-Diacyl-sn-glycerol (1-(9Z)-octadecenoyl,2-(11Z)-octadecenoyl, 18:1(9Z)/18:1(11Z)) + H+ + octadecanoate in the cytoplasm. triacylglycerol acylhydrolase (18:1(9Z)/18:1(11Z)/18:0), encoded by KAJ9518621.1.
- 1,2-Diacyl-sn-glycerol (1-(9Z)-octadecenoyl,2-(11Z)-octadecenoyl, 18:1(9Z)/18:1(11Z)) + S-adenosyl-L-methionine => Diacylglycerolhomoserine (18:1(9Z)/18:1(11Z)) + S-methyl-5'-thioadenosine + H+ in the cytoplasm. betaine lipid synthase (3-amino-3-carboxypropyltransferase) (18:1(9Z)/18:1(11Z)), encoded by KAJ9530198.1.
- 3 S-adenosyl-L-methionine + Diacylglycerolhomoserine (18:1(9Z)/18:1(11Z)) => 3 S-adenosyl-L-homocysteine + Diacylglyceryl-N,N,N-trimethylhomoserine (18:1(9Z)/18:1(11Z)) + 3 H+ in the cytoplasm. betaine lipid synthase (trimethylase) (18:1(9Z)/18:1(11Z)), encoded by KAJ9518621.1.
- Diacylglyceryl-N,N,N-trimethylhomoserine (18:1(9Z)/18:1(11Z)) + 2 a reduced ferredoxin [iron-sulfur] cluster + 2 H+ + O2 => Diacylglyceryl-N,N,N-trimethylhomoserine (18:2(9Z,12Z)/18:1(11Z)) + 2 an oxidized ferredoxin [iron-sulfur] cluster + 2 H2O in the cytoplasm. oleate desaturase (18:2(9Z,12Z)/18:1(11Z)), encoded by KAJ9517723.1.
- Diacylglyceryl-N,N,N-trimethylhomoserine (18:2(9Z,12Z)/18:1(11Z)) + 2 a reduced ferredoxin [iron-sulfur] cluster + 2 H+ + O2 => Diacylglyceryl-N,N,N-trimethylhomoserine (18:3(9Z,12Z,15Z)/18:1(11Z)) + 2 an oxidized ferredoxin [iron-sulfur] cluster + 2 H2O in the cytoplasm. linoleate desaturase (18:3(9Z,12Z,15Z)/18:1(11Z)), encoded by KAJ9517723.1.
- 1,2-Diacyl-sn-glycerol (1-(9Z)-octadecenoyl,2-(11Z)-octadecenoyl, 18:1(9Z)/18:1(11Z)) + hexadecanoyl-CoA => CoA + 1-hexadecanoyl-2-(9Z-octadecenoyl)-3-(11Z-octadecenoyl)-sn-glycerol in the cytoplasm. acyl-CoA: diacylglycerol acyltransferase (16:0), encoded by KAJ9509101.1.
- H2O + 1-hexadecanoyl-2-(9Z-octadecenoyl)-3-(11Z-octadecenoyl)-sn-glycerol => 1,2-Diacyl-sn-glycerol (1-(9Z)-octadecenoyl,2-(11Z)-octadecenoyl, 18:1(9Z)/18:1(11Z)) + H+ + hexadecanoate in the cytoplasm. triacylglycerol acylhydrolase (18:1(9Z)/18:1(11Z)/16:0), encoded by KAJ9518621.1.
- 1,2-Diacyl-sn-glycerol (1-(9Z)-octadecenoyl,2-(11Z)-octadecenoyl, 18:1(9Z)/18:1(11Z)) + Coniferonyl-coa => CoA + Triacylglycerol (18:1(9Z)/18:1(11Z)/18:4(5Z,9Z,12Z,15Z)) in the cytoplasm. acyl-CoA: diacylglycerol acyltransferase (18:4(5Z,9Z,12Z,15Z)), encoded by KAJ9509101.1.
- H2O + Triacylglycerol (18:1(9Z)/18:1(11Z)/18:4(5Z,9Z,12Z,15Z)) => 1,2-Diacyl-sn-glycerol (1-(9Z)-octadecenoyl,2-(11Z)-octadecenoyl, 18:1(9Z)/18:1(11Z)) + Coniferonic acid (18:4(5Z,9Z,12Z,15Z)) in the cytoplasm. triacylglycerol acylhydrolase (18:1(9Z)/18:1(11Z)/18:4(5Z,9Z,12Z,15Z)), encoded by KAJ9518621.1.
- 1,2-Diacyl-sn-glycerol (1-(9Z)-octadecenoyl,2-(11Z)-octadecenoyl, 18:1(9Z)/18:1(11Z)) + 1-hexadecanoyl,2-(11Z)-octadecenoyl-sn-glycerol 3-phosphate => 1-hexadecanoyl-sn-glycero-3-phosphate + TG(18:1(11Z)/18:1(11Z)/18:1(9Z)) in the cytoplasm. phospholipid: diacylglycerol acyltransferase (18:1(11Z)), encoded by KAJ9518423.1.
- H2O + TG(18:1(11Z)/18:1(11Z)/18:1(9Z)) => 1,2-Diacyl-sn-glycerol (1-(9Z)-octadecenoyl,2-(11Z)-octadecenoyl, 18:1(9Z)/18:1(11Z)) + H+ + (9Z)-octadecenoate in the cytoplasm. triacylglycerol acylhydrolase (18:1(9Z)/18:1(11Z)/18:1(11Z)), encoded by KAJ9518621.1.
- 1,2-Diacyl-sn-glycerol (1-(9Z)-octadecenoyl,2-(11Z)-octadecenoyl, 18:1(9Z)/18:1(11Z)) + 1-(11Z)-octadecenoyl,2-(9Z)-octadecenoyl-sn-glycerol 3-phosphate => 1-(11E-octadecenoyl)-sn-glycero-3-phosphate + TG(18:1(9Z)/18:1(11Z)/18:1(9Z))[iso3] in the cytoplasm. phospholipid: diacylglycerol acyltransferase (18:1(9Z)), encoded by KAJ9518423.1.
- 1,2-Diacyl-sn-glycerol (1-(9Z)-octadecenoyl,2-(11Z)-octadecenoyl, 18:1(9Z)/18:1(11Z)) + 1,2-di-(9Z)-octadecenoyl-sn-glycerol 3-phosphate => 1-octadec-9-enoyl-sn-glycerol 3-phosphate + TG(18:1(9Z)/18:1(11Z)/18:1(9Z))[iso3] in the cytoplasm. phospholipid: diacylglycerol acyltransferase (18:1(9Z)), encoded by KAJ9518423.1.
- 1,2-Diacyl-sn-glycerol (1-(9Z)-octadecenoyl,2-(11Z)-octadecenoyl, 18:1(9Z)/18:1(11Z)) + 1-(11Z)-octadecenoyl,2-(11Z)-octadecenoyl-sn-glycerol 3-phosphate => 1-(11E-octadecenoyl)-sn-glycero-3-phosphate + TG(18:1(11Z)/18:1(11Z)/18:1(9Z)) in the cytoplasm. phospholipid: diacylglycerol acyltransferase (18:1(11Z)), encoded by KAJ9518423.1.
- 1,2-Diacyl-sn-glycerol (1-(9Z)-octadecenoyl,2-(11Z)-octadecenoyl, 18:1(9Z)/18:1(11Z)) + Pinolenyl-coa => CoA + Triacylglycerol (18:1(9Z)/18:1(11Z)/18:3(5Z,9Z,12Z)) in the cytoplasm. acyl-CoA: diacylglycerol acyltransferase (18:3(5Z,9Z,12Z)), encoded by KAJ9509101.1.
- H2O + Triacylglycerol (18:1(9Z)/18:1(11Z)/18:3(5Z,9Z,12Z)) => 1,2-Diacyl-sn-glycerol (1-(9Z)-octadecenoyl,2-(11Z)-octadecenoyl, 18:1(9Z)/18:1(11Z)) + H+ + Pinolenic acid (18:3(5Z,9Z,12Z)) in the cytoplasm. triacylglycerol acylhydrolase (18:1(9Z)/18:1(11Z)/18:3(5Z,9Z,12Z)), encoded by KAJ9518621.1.
- 1,2-Diacyl-sn-glycerol (1-(9Z)-octadecenoyl,2-(11Z)-octadecenoyl, 18:1(9Z)/18:1(11Z)) + 1-octadecanoyl,2-(9Z)-octadecenoyl-sn-glycerol 3-phosphate => 1-octadecanoyl-sn-glycero-3-phosphate + TG(18:1(9Z)/18:1(11Z)/18:1(9Z))[iso3] in the cytoplasm. phospholipid: diacylglycerol acyltransferase (18:1(9Z)), encoded by KAJ9518423.1.
- 1,2-Diacyl-sn-glycerol (1-(9Z)-octadecenoyl,2-(11Z)-octadecenoyl, 18:1(9Z)/18:1(11Z)) + H2O => H+ + 1-monoacylglycerol (18:1(9Z)) + (9Z)-octadecenoate in the cytoplasm. 1,2-diacyl-sn-glycerol acylhydrolase (18:1(9Z)/18:1(11Z)), encoded by KAJ9522581.1.
- 1-monoacylglycerol (18:1(9Z)) + H2O => glycerol + H+ + (9Z)-octadecenoate in the cytoplasm. 1-acylglycerol acylhydrolase (18:1(9Z)), encoded by KAJ9530683.1.
- 1,2-Diacyl-sn-glycerol (1-(9Z)-octadecenoyl,2-(11Z)-octadecenoyl, 18:1(9Z)/18:1(11Z)) + (11Z)-octadecenoyl-CoA => CoA + TG(18:1(11Z)/18:1(11Z)/18:1(9Z)) in the cytoplasm. acyl-CoA: diacylglycerol acyltransferase (18:1(11Z)), encoded by KAJ9509101.1.
- 1,2-Diacyl-sn-glycerol (1-(9Z)-octadecenoyl,2-(11Z)-octadecenoyl, 18:1(9Z)/18:1(11Z)) + 1-(9Z)-octadecenoyl,2-hexadecanoyl-sn-glycerol 3-phosphate => 1-octadec-9-enoyl-sn-glycerol 3-phosphate + 1-hexadecanoyl-2-(9Z-octadecenoyl)-3-(11Z-octadecenoyl)-sn-glycerol in the cytoplasm. phospholipid: diacylglycerol acyltransferase (16:0), encoded by KAJ9518423.1.

Subsystem: Glycerolipid metabolism